997879.7 (emmamglass/PATHGENN): genome-scale metabolic model of Bacteroides fragilis CL03T12C07
File 997879.7.sbml in the GitHub repository emmamglass/PATHGENN.

The model has 1186 reactions, 1275 metabolites and 1124 genes. Metabolites by compartment: cytosol 1229, extracellular 46.
The model file names no subsystems; reactions are grouped by the subsystem or pathway that their identifiers have in BiGG, VMH, KEGG or MetaCyc, so a group may be only a fragment of its pathway.

Subsystems (reactions, genes):
- Reactions with no subsystem: 106, 204
- Purine metabolism: 73, 97
- Pyrimidine metabolism: 67, 57
- Exchange and demand reactions: 47, 0
- Fatty acid biosynthesis: 43, 22
- Transport: 39, 0
- Porphyrin and chlorophyll metabolism: 34, 44
- Arginine and proline metabolism: 29, 27
- Glycolysis / Gluconeogenesis: 25, 44
- Amino sugar and nucleotide sugar metabolism: 24, 62
- Cysteine and methionine metabolism: 24, 40
- Glycine, serine and threonine metabolism: 23, 30
- Glycerophospholipid metabolism: 22, 23
- Galactose metabolism: 21, 54
- Alanine, aspartate and glutamate metabolism: 20, 34
- Ubiquinone and other terpenoid-quinone biosynthesis: 20, 21
- Metabolism of xenobiotics by cytochrome P450: 20, 2
- Fructose and mannose metabolism: 18, 29
- Phenylalanine, tyrosine and tryptophan biosynthesis: 18, 23
- Folate biosynthesis: 17, 20
- Valine, leucine and isoleucine biosynthesis: 17, 12
- One carbon pool by folate: 17, 14
- Pentose phosphate pathway: 17, 22
- Histidine metabolism: 16, 19
- Lipopolysaccharide biosynthesis: 14, 17
- Nicotinate and nicotinamide metabolism: 14, 18
- Vitamin B6 metabolism: 14, 11
- Pyruvate metabolism: 14, 21
- Lysine biosynthesis: 14, 19
- Starch and sucrose metabolism: 13, 41
- Pantothenate and CoA biosynthesis: 13, 13
- Riboflavin metabolism: 12, 13
- Terpenoid backbone biosynthesis: 12, 11
- Valine, leucine and isoleucine degradation: 12, 13
- Pentose and glucuronate interconversions: 11, 12
- Citrate cycle (TCA cycle): 11, 18
- Drug metabolism - other enzymes: 9, 11
- Propanoate metabolism: 9, 10
- Glyoxylate and dicarboxylate metabolism: 9, 18
- Glutathione metabolism: 9, 16
- Tryptophan metabolism: 8, 7
- Thiamine metabolism: 8, 17
- Butanoate metabolism: 8, 5
- Streptomycin biosynthesis: 7, 28
- Phenylalanine metabolism: 7, 14
- Chlorocyclohexane and chlorobenzene degradation: 7, 5
- Selenocompound metabolism: 6, 28
- Nitrogen metabolism: 6, 13
- Methane metabolism: 6, 9
- Biotin metabolism: 6, 8
- Fatty Acid Degradation: 6, 5
- Inositol phosphate metabolism: 6, 7
- Peptidoglycan biosynthesis: 6, 11
- Toluene degradation: 6, 5
- Glucosinolate biosynthesis: 6, 1
- Sphingolipid metabolism: 5, 46
- Sulfur metabolism: 5, 6
- Glycerolipid metabolism: 5, 13
- Taurine and hypotaurine metabolism: 5, 4
- Naphthalene degradation: 5, 3
- Limonene and pinene degradation: 4, 3
- beta-Alanine metabolism: 4, 6
- Chloroalkane and chloroalkene degradation: 4, 3
- Ascorbate and aldarate metabolism: 4, 5
- Cyanoamino acid metabolism: 4, 13
- Tyrosine metabolism: 4, 3
- D-Glutamine and D-glutamate metabolism: 4, 4
- Drug metabolism - cytochrome P450: 4, 2
- Primary bile acid biosynthesis: 4, 1
- D-Alanine metabolism: 3, 6
- Steroid hormone biosynthesis: 3, 3
- Benzoate degradation: 3, 6
- Fluorobenzoate degradation: 3, 4
- fatty acid beta-oxidation II (peroxisome): 3, 3
- Phosphonate and phosphinate metabolism: 3, 3
- Lipoic acid metabolism: 3, 4
- Retinol metabolism: 3, 2
- Nitrotoluene degradation: 3, 1
- Monoterpenoid biosynthesis: 3, 1
- Ether lipid metabolism: 2, 2
- Polycyclic aromatic hydrocarbon degradation: 2, 3
- Phenylpropanoid biosynthesis: 2, 13
- Carbon fixation in photosynthetic organisms: 2, 5
- Butirosin and neomycin biosynthesis: 2, 5
- Arachidonic acid metabolism: 2, 5
- Aminobenzoate degradation: 2, 3
- dTDP-3-acetamido-alpha-D-fucose biosynthesis: 2, 2
- capsaicin biosynthesis: 2, 0
- lactose degradation II: 1, 24
- Glycosphingolipid biosynthesis - ganglio series: 1, 16
- C5-Branched dibasic acid metabolism: 1, 3
- enterobacterial common antigen biosynthesis: 1, 7
- molybdenum cofactor biosynthesis: 1, 2
- beta-alanine biosynthesis II: 1, 2
- Dioxin degradation: 1, 2
- N-Glycan biosynthesis: 1, 6
- Biosynthesis of unsaturated fatty acids: 1, 7
- superpathway of seleno-compound metabolism: 1, 4
- Styrene degradation: 1, 2
- superpathway of (Kdo)2-lipid A biosynthesis: 1, 2
- Xylene degradation: 1, 1
- cyanate degradation: 1, 2
- Biosynthesis of ansamycins: 1, 3
- Lysine degradation: 1, 1
- S-methyl-5'-thioadenosine degradation III: 1, 1
- Biosynthesis of type II polyketide backbone: 1, 1
- Polyketide sugar unit biosynthesis: 1, 1
- pyruvate fermentation to acetate and lactate I: 1, 2
- superpathway of cytosolic glycolysis (plants), pyruvate dehydrogenase and TCA cycle: 1, 3
- Biosynthesis of type II polyketide products: 1, 1
- Caprolactam degradation: 1, 1
- Kdo transfer to lipid IVA III (Chlamydia): 1, 1
- L-lysine biosynthesis I: 1, 0
- L-proline biosynthesis II (from arginine): 1, 0
- iron reduction and absorption: 1, 0
- type IV lipoteichoic acid biosynthesis (S. pneumoniae): 1, 0
- assimilatory sulfate reduction II: 1, 0
- nitrogen fixation II (flavodoxin): 1, 0
- nitrite-dependent anaerobic methane oxidation: 1, 0

Biomass reaction Biomass Reaction: 0.4 Protein biosynthesis + 0.15 RNA transcription + 0.05 DNA replication + 0.05 Lipid + 0.2 Cofactor Pool + 20 H2O + 20 ATP => Biomass + 20 ADP + 20 Phosphate